One subsystem of 2702.481 (emmamglass/bacterialvaginosis_interactions), a genome-scale metabolic model of Gardnerella vaginalis: 5 reactions and 4 genes.
The model file names no subsystems; reactions are grouped by the subsystem or pathway that their identifiers have in BiGG, VMH, KEGG or MetaCyc, so a group may be only a fragment of its pathway.
Gene identifiers with a prefix, such as gvg:HMPREF0421_20441, appear to be sequence matches in KEGG and can belong to other species.

1. 6-Methylthiopurine 5'-Monophosphate Ribonucleotide:Diphosphate Phospho-D-Ribosyltransferase, EC 2.4.2.8
   6-Methylmercaptopurine + PRPP <-> 6-Methylthioinosine-5'-monophosphate + PPi + H+  (cytosol)
   Genes: gvg:HMPREF0421_20441

2. 6-Thioinosine 5'-Monophosphate:Diphosphate Phospho-D-Ribosyltransferase, EC 2.4.2.8
   Mercaptopurine + PRPP <-> 6-Thioinosine 5'-monophosphate + PPi + H+  (cytosol)
   Genes: gvg:HMPREF0421_20441

3. 6-thioinosine 5'-monophosphate:NAD+ oxidoreductase, EC 1.1.1.205
   H2O + NAD + 6-Thioinosine 5'-monophosphate <-> 6-Thioxanthine 5'-monophosphate + NADH + H+  (cytosol)
   Genes: gvg:HMPREF0421_20943 or gvh:HMPREF9231_0768

4. 6-Thioxanthine 5'-Monophosphate:L-Glutamine Amido-Ligase (Amp-Forming), EC 6.3.5.2
   6-Thioxanthine 5'-monophosphate + H2O + ATP + L-Glutamine <-> 6-Thioguanosine monophosphate + PPi + AMP + L-Glutamate + 3 H+  (cytosol)
   Genes: gvh:HMPREF9231_0973

5. 6-Thioguanosine Monophosphate:Diphosphate Phospho-D-Ribosyltransferase, EC 2.4.2.8
   Thioguanine + PRPP <-> PPi + H+ + 6-Thioguanosine monophosphate  (cytosol)
   Genes: gvg:HMPREF0421_20441

Genes: gvh:HMPREF9231_0973, gvg:HMPREF0421_20441, gvg:HMPREF0421_20943, gvh:HMPREF9231_0768

Subsystem: Drug metabolism - other enzymes